Biosynthesis of secondary metabolites - Stutzerimonas stutzeri DSM 4166 (part 3 of 3)
KEGG pathway psr01110
Organism: Stutzerimonas stutzeri DSM 4166 (Prokaryotes > Bacteria > other Gammaproteobacteria > Stutzerimonas)
Derived from the reference map by orthology, which does not show that the pathway is active here.

Further reactions
  1,2-Diacyl-sn-glycerol <=> Phosphatidate. ATP + 1,2-Diacyl-sn-glycerol <=> ADP + Phosphatidate (R02240, EC 2.7.1.107). Catalysed by diacylglycerol kinase (ATP): PSTAA_0338, PSTAA_0862.
  ADP <=> ATP. ATP + NDP <=> ADP + Nucleoside triphosphate (R00331, EC 2.7.4.6). Catalysed by nucleoside-diphosphate kinase: ndk (PSTAA_3197).
  L-Glutamate 5-semialdehyde <=> L-Glutamyl 5-phosphate. L-Glutamate 5-semialdehyde + Orthophosphate + NADP+ <=> L-Glutamyl 5-phosphate + NADPH + H+ (R03313, EC 1.2.1.41). Catalysed by glutamate-5-semialdehyde dehydrogenase: proA (PSTAA_3868).
  N-Acetyl-L-glutamate 5-semialdehyde <=> N-Acetyl-L-glutamate 5-phosphate. N-Acetyl-L-glutamate 5-semialdehyde + Orthophosphate + NADP+ <=> N-Acetyl-L-glutamate 5-phosphate + NADPH + H+ (R03443, EC 1.2.1.38). Catalysed by N-acetyl-gamma-glutamyl-phosphate reductase: argC (PSTAA_0694).
  L-Ornithine <=> Putrescine. L-Ornithine <=> Putrescine + CO2 (R00670, EC 4.1.1.17). Catalysed by ornithine decarboxylase: PSTAA_0957.
  S-Adenosylmethioninamine + Putrescine <=> Spermidine. S-Adenosylmethioninamine + Putrescine <=> 5'-Methylthioadenosine + Spermidine (R01920, EC 2.5.1.16). Catalysed by spermidine synthase: speE (PSTAA_2534).
  sn-Glycerol 3-phosphate <=> Glycerone phosphate. sn-Glycerol 3-phosphate + NAD+ <=> Glycerone phosphate + NADH + H+ (R00842, EC 1.1.1.94). Catalysed by glycerol-3-phosphate dehydrogenase (NAD(P)+): gpsA (PSTAA_1920).
  sn-Glycerol 3-phosphate <=> Glycerone phosphate. sn-Glycerol 3-phosphate + NADP+ <=> Glycerone phosphate + NADPH + H+ (R00844, EC 1.1.1.94). Catalysed by glycerol-3-phosphate dehydrogenase (NAD(P)+): gpsA.
  sn-Glycerol 3-phosphate <=> Glycerone phosphate. sn-Glycerol 3-phosphate + FAD <=> Glycerone phosphate + FADH2 (R00848, EC 1.1.5.3). Catalysed by glycerol-3-phosphate dehydrogenase: glpD (PSTAA_1628), glpD-1 (PSTAA_2987).
  sn-Glycerol 3-phosphate <=> 1-Acyl-sn-glycerol 3-phosphate. sn-Glycerol 3-phosphate + Acyl-CoA <=> 1-Acyl-sn-glycerol 3-phosphate + CoA (R00851, EC 2.3.1.15). Catalysed by glycerol-3-phosphate O-acyltransferase: plsB (PSTAA_2827).
  sn-Glycerol 3-phosphate <=> 1-Acyl-sn-glycerol 3-phosphate. Acyl phosphate + sn-Glycerol 3-phosphate <=> 1-Acyl-sn-glycerol 3-phosphate + Orthophosphate (R12241, EC 2.3.1.275). Catalysed by acyl phosphate:glycerol-3-phosphate acyltransferase: PSTAA_0654.
  D-Ribulose 5-phosphate <=> D-Xylulose 5-phosphate (R01529, EC 5.1.3.1). Catalysed by ribulose-phosphate 3-epimerase: PSTAA_0681.
  2-Polyprenyl-6-methoxyphenol <=> 2-Polyprenyl-6-methoxy-1,4-benzoquinone. 2-Polyprenyl-6-methoxyphenol + Oxygen <=> 2-Polyprenyl-6-methoxy-1,4-benzoquinone + H2O (R08773, EC 1.14.13.-). Catalysed by 2-octaprenyl-6-methoxyphenol hydroxylase: ubiH.
  2-Polyprenyl-6-methoxy-1,4-benzoquinone <=> 2-Polyprenyl-3-methyl-6-methoxy-1,4-benzoquinone. 2-Polyprenyl-6-methoxy-1,4-benzoquinone + S-Adenosyl-L-methionine <=> 2-Polyprenyl-3-methyl-6-methoxy-1,4-benzoquinone + S-Adenosyl-L-homocysteine (R08774). Catalysed by demethylmenaquinone methyltransferase / 2-methoxy-6-polyprenyl-1,4-benzoquinol methylase: ubiE.
  2-Polyprenyl-3-methyl-6-methoxy-1,4-benzoquinone <=> 2-Polyprenyl-3-methyl-5-hydroxy-6-methoxy-1,4-benzoquinone. 2-Polyprenyl-3-methyl-6-methoxy-1,4-benzoquinone + Reduced acceptor + Oxygen <=> 2-Polyprenyl-3-methyl-5-hydroxy-6-methoxy-1,4-benzoquinone + Acceptor + H2O (R08775, EC 1.14.13.-). Catalysed by 3-demethoxyubiquinol 3-hydroxylase: PSTAA_0689.
  D-Fructose 6-phosphate <=> D-Fructose 1,6-bisphosphate. ATP + D-Fructose 6-phosphate <=> ADP + D-Fructose 1,6-bisphosphate (R00756, EC 2.7.1.11). Catalysed by 6-phosphofructokinase 2: PSTAA_2513.
  D-Fructose 1,6-bisphosphate <=> Glycerone phosphate + D-Glyceraldehyde 3-phosphate (R01068, EC 4.1.2.13). Catalysed by fructose-bisphosphate aldolase, class II: fda (PSTAA_4066).
  D-Glyceraldehyde 3-phosphate <=> Glycerone phosphate (R01015, EC 5.3.1.1). Catalysed by triosephosphate isomerase (TIM): tpiA (PSTAA_3479).
  D-Glyceraldehyde 3-phosphate <=> 3-Phospho-D-glyceroyl phosphate. D-Glyceraldehyde 3-phosphate + Orthophosphate + NAD+ <=> 3-Phospho-D-glyceroyl phosphate + NADH + H+ (R01061, EC 1.2.1.12). Catalysed by glyceraldehyde 3-phosphate dehydrogenase (phosphorylating): PSTAA_0545, gap-2 (PSTAA_2777).
  D-Glyceraldehyde 3-phosphate + D-Fructose 6-phosphate <=> D-Erythrose 4-phosphate + D-Xylulose 5-phosphate. D-Fructose 6-phosphate + D-Glyceraldehyde 3-phosphate <=> D-Erythrose 4-phosphate + D-Xylulose 5-phosphate (R01067, EC 2.2.1.1). Catalysed by transketolase: tktA (PSTAA_4071).
  D-Glyceraldehyde 3-phosphate + Sedoheptulose 7-phosphate <=> D-Xylulose 5-phosphate + D-Ribose 5-phosphate. Sedoheptulose 7-phosphate + D-Glyceraldehyde 3-phosphate <=> D-Ribose 5-phosphate + D-Xylulose 5-phosphate (R01641, EC 2.2.1.1). Catalysed by transketolase: tktA.
  D-Ribose 5-phosphate <=> 5-Phospho-alpha-D-ribose 1-diphosphate. ATP + D-Ribose 5-phosphate <=> AMP + 5-Phospho-alpha-D-ribose 1-diphosphate (R01049, EC 2.7.6.1). Catalysed by ribose-phosphate pyrophosphokinase: PSTAA_0802, PSTAA_2147, prsA (PSTAA_3355).
  D-Ribose 5-phosphate <=> D-Ribulose 5-phosphate (R01056, EC 5.3.1.6). Catalysed by ribose 5-phosphate isomerase A: rpiA (PSTAA_0457).
  D-Glyceraldehyde 3-phosphate + Sedoheptulose 7-phosphate <=> D-Erythrose 4-phosphate + D-Fructose 6-phosphate. Sedoheptulose 7-phosphate + D-Glyceraldehyde 3-phosphate <=> D-Erythrose 4-phosphate + D-Fructose 6-phosphate (R08575, EC 2.2.1.2). Catalysed by transaldolase: tal (PSTAA_1688).
  D-Fructose 6-phosphate <=> D-Fructose 1,6-bisphosphate. D-Fructose 1,6-bisphosphate + H2O <=> D-Fructose 6-phosphate + Orthophosphate (R00762, EC 3.1.3.11). Catalysed by fructose-1,6-bisphosphatase I: fbp (PSTAA_0377).
  L-2-Aminoadipate <=> 2-Oxoadipate. L-2-Aminoadipate + 2-Oxoglutarate <=> 2-Oxoadipate + L-Glutamate (R01939, EC 2.6.1.39). Catalysed by 2-aminoadipate transaminase: PSTAA_2361.
  2-Oxoadipate <=> Glutaryl-CoA. 2-Oxoadipate + CoA + NAD+ <=> Glutaryl-CoA + CO2 + NADH + H+ (R01933, EC 1.2.1.-). Catalysed by dihydrolipoyl dehydrogenase: lpdG; 2-oxoglutarate dehydrogenase E2 component (dihydrolipoamide succinyltransferase): sucB.
  Glutaryl-CoA <=> Crotonoyl-CoA. Glutaryl-CoA + Electron-transferring flavoprotein <=> Crotonoyl-CoA + Reduced electron-transferring flavoprotein + CO2 (R02488, EC 1.3.8.6). Catalysed by glutaryl-CoA dehydrogenase: gcdH (PSTAA_0495).
  Indole <=> L-Tryptophan. L-Serine + Indole <=> L-Tryptophan + H2O (R00674, EC 4.2.1.20). Catalysed by tryptophan synthase alpha chain: trpA; tryptophan synthase beta chain: PSTAA_1758, PSTAA_3060.
  Urea <=> Urea-1-carboxylate. ATP + Urea + HCO3- <=> ADP + Orthophosphate + Urea-1-carboxylate (R00774, EC 6.3.4.6). Catalysed by urea/guanidine carboxylase: PSTAA_2036.
  Urea-1-carboxylate <=> CO2. Urea-1-carboxylate + H2O <=> 2 CO2 + 2 Ammonia (R00005, EC 3.5.1.54). Catalysed by allophanate hydrolase: PSTAA_2035.
  L-Arginine <=> L-Citrulline. L-Arginine + H2O <=> L-Citrulline + Ammonia (R00552, EC 3.5.3.6). Catalysed by arginine deiminase: arcA-2 (PSTAA_4128).
  L-Arginine <=> Agmatine. L-Arginine <=> Agmatine + CO2 (R00566, EC 4.1.1.19). Catalysed by arginine decarboxylase: PSTAA_2277; arginine decarboxylase: speA (PSTAA_0940).
  Agmatine <=> N-Carbamoylputrescine. Agmatine + H2O <=> N-Carbamoylputrescine + Ammonia (R01416, EC 3.5.3.12). Catalysed by agmatine deiminase: PSTAA_0062.
  Prephenate <=> 3-(4-Hydroxyphenyl)pyruvate. Prephenate + NAD+ <=> 3-(4-Hydroxyphenyl)pyruvate + CO2 + NADH + H+ (R01728, EC 1.3.1.12). Catalysed by cyclohexadieny/prephenate dehydrogenase / 3-phosphoshikimate 1-carboxyvinyltransferase: PSTAA_2365.
  Isocitrate <=> Oxalosuccinate. Isocitrate + NADP+ <=> Oxalosuccinate + NADPH + H+ (R01899, EC 1.1.1.42). Catalysed by isocitrate dehydrogenase: icd (PSTAA_2329), idh (PSTAA_2330).
  Oxalosuccinate <=> 2-Oxoglutarate. Oxalosuccinate <=> 2-Oxoglutarate + CO2 (R00268, EC 1.1.1.42). Catalysed by isocitrate dehydrogenase: icd, idh.
  (S)-Malate <=> Oxaloacetate. (S)-Malate + Quinone <=> Oxaloacetate + Hydroquinone (R00361, EC 1.1.5.4). Catalysed by malate dehydrogenase (quinone): mqoB (PSTAA_1064).
  (S)-Malate <=> Fumarate. (S)-Malate <=> Fumarate + H2O (R01082, EC 4.2.1.2). Catalysed by fumarate hydratase, class I: PSTAA_1108; fumarate hydratase, class II: fumC-2 (PSTAA_1711).
  D-Glucose 1-phosphate <=> alpha-D-Glucose 6-phosphate (R00959, EC 5.4.2.2). Catalysed by phosphoglucomutase: pgm (PSTAA_4304); phosphomannomutase / phosphoglucomutase: PSTAA_0523.
  alpha-D-Glucose 6-phosphate <=> beta-D-Glucose 6-phosphate (R02739, EC 5.1.3.15, 5.3.1.9). Catalysed by glucose-6-phosphate 1-epimerase: PSTAA_4259; glucose-6-phosphate isomerase: pgi (PSTAA_3462).
  beta-D-Glucose 6-phosphate <=> D-Glucono-1,5-lactone 6-phosphate. beta-D-Glucose 6-phosphate + NADP+ <=> D-Glucono-1,5-lactone 6-phosphate + NADPH + H+ (R02736, EC 1.1.1.363, 1.1.1.49). Catalysed by glucose-6-phosphate 1-dehydrogenase: zwf-3 (PSTAA_0245), PSTAA_2355, PSTAA_3593.
  D-Glucono-1,5-lactone 6-phosphate <=> 6-Phospho-D-gluconate. D-Glucono-1,5-lactone 6-phosphate + H2O <=> 6-Phospho-D-gluconate (R02035, EC 3.1.1.31). Catalysed by 6-phosphogluconolactonase: PSTAA_2354, PSTAA_3592; 6-phosphogluconolactonase: PSTAA_0207.
  beta-D-Glucose 6-phosphate <=> D-Glucono-1,5-lactone 6-phosphate. beta-D-Glucose 6-phosphate + NAD+ <=> D-Glucono-1,5-lactone 6-phosphate + NADH + H+ (R10907, EC 1.1.1.363). Catalysed by glucose-6-phosphate 1-dehydrogenase: zwf-3, PSTAA_2355, PSTAA_3593.
  alpha-D-Glucose 6-phosphate <=> beta-D-Fructose 6-phosphate (R02740, EC 5.3.1.9). Catalysed by glucose-6-phosphate isomerase: pgi.
  alpha-D-Glucose 6-phosphate <=> D-Fructose 6-phosphate (R13199, EC 5.3.1.9). Catalysed by glucose-6-phosphate isomerase: pgi.
  D-Glucose 1-phosphate <=> D-Glucose 6-phosphate (R08639, EC 5.4.2.2). Catalysed by phosphoglucomutase: pgm; phosphomannomutase / phosphoglucomutase: PSTAA_0523.
  D-Glucose 6-phosphate <=> D-Glucose. ATP + D-Glucose <=> ADP + D-Glucose 6-phosphate (R00299, EC 2.7.1.2). Catalysed by glucokinase: glk-1 (PSTAA_2551), glk-2 (PSTAA_3595).
  D-Glucono-1,5-lactone <=> D-Gluconic acid. D-Glucono-1,5-lactone + H2O <=> D-Gluconic acid (R01519, EC 3.1.1.17). Catalysed by gluconolactonase: gnl (PSTAA_1650).
  D-Gluconic acid <=> 6-Phospho-D-gluconate. ATP + D-Gluconic acid <=> ADP + 6-Phospho-D-gluconate (R01737, EC 2.7.1.12). Catalysed by gluconokinase: PSTAA_2231.
  D-Glucose <=> D-Glucono-1,5-lactone. D-Glucose + Ubiquinone <=> D-Glucono-1,5-lactone + Ubiquinol (R06620, EC 1.1.5.2). Catalysed by quinoprotein glucose dehydrogenase: PSTAA_0954, PSTAA_1478.
  D-Glucose 6-phosphate <=> D-Fructose 6-phosphate (R00771, EC 5.3.1.9). Catalysed by glucose-6-phosphate isomerase: pgi.
  1D-myo-Inositol 3-phosphate <=> myo-Inositol. 1D-myo-Inositol 3-phosphate + H2O <=> myo-Inositol + Orthophosphate (R01187, EC 3.1.3.25). Catalysed by myo-inositol-1(or 4)-monophosphatase: PSTAA_1618, PSTAA_3208.
  Starch <=> D-Glucose 1-phosphate. Starch + Orthophosphate <=> Amylose + D-Glucose 1-phosphate (R02111, EC 2.4.1.1). Catalysed by glycogen phosphorylase: glgP (PSTAA_0376), PSTAA_1957; 4-alpha-glucanotransferase: malQ (PSTAA_2170); pullulanase: PSTAA_3129.
  Starch <=> Maltose + Dextrin. Starch <=> Dextrin + Maltose (R02112, EC 3.2.1.1). Catalysed by alpha-amylase: malS (PSTAA_3583); maltose alpha-D-glucosyltransferase / alpha-amylase: PSTAA_0543, PSTAA_2184.
  Maltodextrin <=> Maltose. Maltodextrin + H2O <=> Maltose (R11262, EC 3.2.1.1). Catalysed by alpha-amylase: malS; maltose alpha-D-glucosyltransferase / alpha-amylase: PSTAA_0543, PSTAA_2184.
  alpha,alpha-Trehalose <=> D-Glucose. alpha,alpha-Trehalose + H2O <=> 2 D-Glucose (R00010, EC 3.2.1.28). Catalysed by alpha,alpha-trehalase: treA (PSTAA_4019).
  L-Homoserine <=> O-Succinyl-L-homoserine. Succinyl-CoA + L-Homoserine <=> CoA + O-Succinyl-L-homoserine (R01777, EC 2.3.1.46). Catalysed by homoserine O-acetyltransferase/O-succinyltransferase: PSTAA_2023, metX (PSTAA_4120).
  Succinate <=> Succinyl-CoA. ATP + Succinate + CoA <=> ADP + Orthophosphate + Succinyl-CoA (R00405, EC 6.2.1.5). Catalysed by succinyl-CoA synthetase alpha subunit: sucD (PSTAA_1905); succinyl-CoA synthetase beta subunit: sucC (PSTAA_1904).
  Succinate <=> Fumarate. Quinone + Succinate <=> Hydroquinone + Fumarate (R02164, EC 1.3.5.1). Catalysed by succinate dehydrogenase flavoprotein subunit: sdhA (PSTAA_1899); succinate dehydrogenase iron-sulfur subunit: sdhB (PSTAA_1900); succinate dehydrogenase cytochrome b subunit: sdhC (PSTAA_1897); succinate dehydrogenase membrane anchor subunit: sdhD (PSTAA_1898).
  Succinate <=> Succinyl-CoA. Succinyl-CoA + Acetate <=> Acetyl-CoA + Succinate (R10343, EC 2.8.3.18). Catalysed by succinyl-CoA:acetate CoA-transferase: PSTAA_2920.
  L-Threonine <=> Glycine. L-Threonine <=> Glycine + Acetaldehyde (R00751, EC 4.1.2.48). Catalysed by threonine aldolase: PSTAA_1400, ltaA (PSTAA_1817).
  L-Threonine <=> 2-Oxobutanoate. L-Threonine <=> 2-Oxobutanoate + Ammonia (R00996, EC 4.3.1.19). Catalysed by threonine dehydratase: ilvA-2, PSTAA_3835.
  Links Echinenone and 3'-Hydroxyechinenone. Echinenone + 2 Reduced ferredoxin + H+ + Oxygen <=> 3'-Hydroxyechinenone + 2 Oxidized ferredoxin + H2O (R07561, EC 1.14.15.24). Catalysed by beta-carotene 3-hydroxylase: crtZ.
  Links 3'-Hydroxyechinenone and Adonixanthin. 3'-Hydroxyechinenone + 2 Reduced ferredoxin + H+ + Oxygen <=> Adonixanthin + 2 Oxidized ferredoxin + H2O (R07569, EC 1.14.15.24). Catalysed by beta-carotene 3-hydroxylase: crtZ.
  Echinenone <=> 3-Hydroxyechinenone. Echinenone + 2 Reduced ferredoxin + H+ + Oxygen <=> 3-Hydroxyechinenone + 2 Oxidized ferredoxin + H2O (R07562, EC 1.14.15.24). Catalysed by beta-carotene 3-hydroxylase: crtZ.
  3-Hydroxyechinenone <=> Adonixanthin. 3-Hydroxyechinenone + 2 Reduced ferredoxin + H+ + Oxygen <=> Adonixanthin + 2 Oxidized ferredoxin + H2O (R07570, EC 1.14.15.24). Catalysed by beta-carotene 3-hydroxylase: crtZ.
  Zeaxanthin <=> Zeaxanthin diglucoside. Zeaxanthin + 2 UDP-glucose <=> Zeaxanthin diglucoside + 2 UDP (R07574, EC 2.4.1.276). Catalysed by zeaxanthin glucosyltransferase: PSTAA_3968.
  Penicillin <=> Penicilloic acid. Penicillin + H2O <=> Penicilloic acid (R06363, EC 3.5.2.6). Catalysed by beta-lactamase class A: PSTAA_0873, PSTAA_0874.
  Fe-coproporphyrin III <=> Coproporphyrin III. Fe-coproporphyrin III + 2 H+ <=> Coproporphyrin III + Fe2+ (R11329, EC 4.99.1.9). Catalysed by protoporphyrin/coproporphyrin ferrochelatase: hemH.
  Aminofructose 6-phosphate <=> Iminoerythrose 4-phosphate. Aminofructose 6-phosphate + D-Ribose 5-phosphate <=> Iminoerythrose 4-phosphate + Sedoheptulose 7-phosphate (R06590, EC 2.2.1.1). Catalysed by transketolase: tktA.
  AMP <=> ADP. ATP + AMP <=> 2 ADP (R00127, EC 2.7.4.3). Catalysed by adenylate kinase: adk (PSTAA_2866).
  IMP <=> 1-(5'-Phosphoribosyl)-5-formamido-4-imidazolecarboxamide. IMP + H2O <=> 1-(5'-Phosphoribosyl)-5-formamido-4-imidazolecarboxamide (R01127, EC 3.5.4.10). Catalysed by phosphoribosylaminoimidazolecarboxamide formyltransferase / IMP cyclohydrolase: purH (PSTAA_3442).
  IMP <=> Xanthosine 5'-phosphate. IMP + NAD+ + H2O <=> Xanthosine 5'-phosphate + NADH + H+ (R01130, EC 1.1.1.205). Catalysed by IMP dehydrogenase: guaB (PSTAA_3170).
  Xanthosine 5'-phosphate <=> Xanthine. Xanthosine 5'-phosphate + Diphosphate <=> Xanthine + 5-Phospho-alpha-D-ribose 1-diphosphate (R02142, EC 2.4.2.22, 2.4.2.8). Catalysed by hypoxanthine phosphoribosyltransferase: hpt (PSTAA_3340); xanthine phosphoribosyltransferase: xpt (PSTAA_0541).
  Xanthosine 5'-phosphate <=> Xanthosine. Xanthosine 5'-phosphate + H2O <=> Xanthosine + Orthophosphate (R02719, EC 3.1.3.5). Catalysed by 5'-nucleotidase: ushA (PSTAA_4293); 5'/3'-nucleotidase: surE (PSTAA_1593).
  Xanthosine <=> Xanthine. Xanthosine + Orthophosphate <=> Xanthine + alpha-D-Ribose 1-phosphate (R02297, EC 2.4.2.1). Catalysed by purine/pyrimidine-nucleoside phosphorylase: PSTAA_1894.
  L-Asparagine <=> L-Aspartate. L-Asparagine + H2O <=> L-Aspartate + Ammonia (R00485, EC 3.5.1.1). Catalysed by L-asparaginase: ansA (PSTAA_0255).
  Sulfate <=> Adenylyl sulfate. ATP + Sulfate <=> Diphosphate + Adenylyl sulfate (R00529, EC 2.7.7.4). Catalysed by bifunctional enzyme CysN/CysC: cysN (PSTAA_1014); sulfate adenylyltransferase subunit 2: cysD (PSTAA_1013).
  L-Asparagine <=> L-Aspartate. ATP + L-Aspartate + L-Glutamine + H2O <=> AMP + Diphosphate + L-Asparagine + L-Glutamate (R00578, EC 6.3.5.4). Catalysed by asparagine synthase (glutamine-hydrolysing): asnB-1 (PSTAA_1462), asnB-2 (PSTAA_2415).
  N-Acetylornithine <=> L-Ornithine. N-Acetylornithine + H2O <=> Acetate + L-Ornithine (R00669, EC 3.5.1.16). Catalysed by acetylornithine deacetylase: argE (PSTAA_0324).
  Ethanol <=> Acetaldehyde. Ethanol + NADP+ <=> Acetaldehyde + NADPH + H+ (R00746, EC 1.1.1.2). Catalysed by alcohol dehydrogenase (NADP+): PSTAA_3179.
  Ethanol <=> Acetaldehyde. Ethanol + NAD+ <=> Acetaldehyde + NADH + H+ (R00754, EC 1.1.1.1). Catalysed by S-(hydroxymethyl)glutathione dehydrogenase / alcohol dehydrogenase: adhC (PSTAA_1587); alcohol dehydrogenase, propanol-preferring: PSTAA_0825, adhA (PSTAA_4306).
  5-Phosphoribosylamine <=> 5-Phospho-alpha-D-ribose 1-diphosphate. 5-Phosphoribosylamine + Diphosphate + L-Glutamate <=> L-Glutamine + 5-Phospho-alpha-D-ribose 1-diphosphate + H2O (R01072, EC 2.4.2.14). Catalysed by amidophosphoribosyltransferase: purF (PSTAA_1802).
  L-Leucine <=> 4-Methyl-2-oxopentanoate. L-Leucine + H2O + NAD+ <=> 4-Methyl-2-oxopentanoate + Ammonia + NADH + H+ (R01088, EC 1.4.1.9). Catalysed by leucine dehydrogenase: ldh.
  L-Leucine <=> 4-Methyl-2-oxopentanoate. L-Leucine + 2-Oxoglutarate <=> 4-Methyl-2-oxopentanoate + L-Glutamate (R01090, EC 2.6.1.42). Catalysed by branched-chain amino acid aminotransferase: ilvE.
  Butanoyl-CoA <=> Crotonoyl-CoA. Butanoyl-CoA + FAD <=> FADH2 + Crotonoyl-CoA (R01175, EC 1.3.8.1, 1.3.8.7). Catalysed by butyryl-CoA dehydrogenase: PSTAA_1941; acyl-CoA dehydrogenase: PSTAA_1724, PSTAA_2226, PSTAA_3649.
  alpha-D-Glucose <=> beta-D-Glucose (R01602, EC 5.1.3.3). Catalysed by aldose 1-epimerase: PSTAA_3992.
  beta-D-Glucose <=> beta-D-Glucose 6-phosphate. ATP + beta-D-Glucose <=> ADP + beta-D-Glucose 6-phosphate (R01600, EC 2.7.1.2). Catalysed by glucokinase: glk-1, glk-2.
  Apo-[acyl-carrier protein] <=> Acyl-carrier protein. CoA + Apo-[acyl-carrier protein] <=> Adenosine 3',5'-bisphosphate + Acyl-carrier protein (R01625, EC 2.7.8.7). Catalysed by enterobactin synthetase component D / holo-[acyl-carrier protein] synthase: PSTAA_2612.
  alpha-D-Glucose <=> alpha-D-Glucose 6-phosphate. ATP + alpha-D-Glucose <=> ADP + alpha-D-Glucose 6-phosphate (R01786, EC 2.7.1.2). Catalysed by glucokinase: glk-1, glk-2.
  (S)-3-Hydroxybutanoyl-CoA <=> Acetoacetyl-CoA. (S)-3-Hydroxybutanoyl-CoA + NAD+ <=> Acetoacetyl-CoA + NADH + H+ (R01975, EC 1.1.1.35). Catalysed by 3-hydroxyacyl-CoA dehydrogenase / enoyl-CoA hydratase / 3-hydroxybutyryl-CoA epimerase / enoyl-CoA isomerase: fadB (PSTAA_1740).
  Prunasin <=> Mandelonitrile. Prunasin + H2O <=> Mandelonitrile + D-Glucose (R02558, EC 3.2.1.21). Catalysed by beta-glucosidase: bglX.
  (R,R)-Butane-2,3-diol <=> (R)-Acetoin. (R,R)-Butane-2,3-diol + NAD+ <=> (R)-Acetoin + NADH + H+ (R02946, EC 1.1.1.4). Catalysed by (R,R)-butanediol dehydrogenase / meso-butanediol dehydrogenase / diacetyl reductase: gutB (PSTAA_3015).
  Prunasin <=> Amygdalin. Prunasin + D-Glucose <=> Amygdalin + H2O (R02985, EC 3.2.1.21). Catalysed by beta-glucosidase: bglX.
  (S)-3-Hydroxybutanoyl-CoA <=> Crotonoyl-CoA. (S)-3-Hydroxybutanoyl-CoA <=> Crotonoyl-CoA + H2O (R03026, EC 4.2.1.17). Catalysed by enoyl-CoA hydratase: fadB1x (PSTAA_1948); 3-hydroxyacyl-CoA dehydrogenase / enoyl-CoA hydratase / 3-hydroxybutyryl-CoA epimerase / enoyl-CoA isomerase: fadB.
  (S)-2-Methylbutanoyl-CoA <=> 2-Methylbut-2-enoyl-CoA. (S)-2-Methylbutanoyl-CoA + Acceptor <=> 2-Methylbut-2-enoyl-CoA + Reduced acceptor (R03172, EC 1.3.8.1, 1.3.8.7). Catalysed by butyryl-CoA dehydrogenase: PSTAA_1941; acyl-CoA dehydrogenase: PSTAA_1724, PSTAA_2226, PSTAA_3649.
  5-Phosphoribosylamine <=> 5'-Phosphoribosylglycinamide. ATP + 5-Phosphoribosylamine + Glycine <=> ADP + Orthophosphate + 5'-Phosphoribosylglycinamide (R04144, EC 6.3.4.13). Catalysed by phosphoribosylamine---glycine ligase: purD (PSTAA_3443).
  5'-Phosphoribosylglycinamide <=> 5'-Phosphoribosyl-N-formylglycinamide. 10-Formyltetrahydrofolate + 5'-Phosphoribosylglycinamide <=> Tetrahydrofolate + 5'-Phosphoribosyl-N-formylglycinamide (R04325, EC 2.1.2.2). Catalysed by phosphoribosylglycinamide formyltransferase 1: purN (PSTAA_2969).
  5'-Phosphoribosyl-N-formylglycinamide <=> 2-(Formamido)-N1-(5'-phosphoribosyl)acetamidine. ATP + 5'-Phosphoribosyl-N-formylglycinamide + L-Glutamine + H2O <=> ADP + Orthophosphate + 2-(Formamido)-N1-(5'-phosphoribosyl)acetamidine + L-Glutamate (R04463, EC 6.3.5.3). Catalysed by phosphoribosylformylglycinamidine synthase: purL (PSTAA_1142).
  2-(Formamido)-N1-(5'-phosphoribosyl)acetamidine <=> Aminoimidazole ribotide. ATP + 2-(Formamido)-N1-(5'-phosphoribosyl)acetamidine <=> ADP + Orthophosphate + Aminoimidazole ribotide (R04208, EC 6.3.3.1). Catalysed by phosphoribosylformylglycinamidine cyclo-ligase: PSTAA_2968.
  Aminoimidazole ribotide <=> 5-Carboxyamino-1-(5-phospho-D-ribosyl)imidazole. ATP + Aminoimidazole ribotide + HCO3- <=> ADP + Orthophosphate + 5-Carboxyamino-1-(5-phospho-D-ribosyl)imidazole (R07404, EC 6.3.4.18). Catalysed by 5-(carboxyamino)imidazole ribonucleotide synthase: purK (PSTAA_0265).
  5-Carboxyamino-1-(5-phospho-D-ribosyl)imidazole <=> 1-(5-Phospho-D-ribosyl)-5-amino-4-imidazolecarboxylate (R07405, EC 5.4.99.18). Catalysed by 5-(carboxyamino)imidazole ribonucleotide mutase: purE (PSTAA_0264).
  1-(5-Phospho-D-ribosyl)-5-amino-4-imidazolecarboxylate <=> 1-(5'-Phosphoribosyl)-5-amino-4-(N-succinocarboxamide)-imidazole. ATP + 1-(5-Phospho-D-ribosyl)-5-amino-4-imidazolecarboxylate + L-Aspartate <=> ADP + Orthophosphate + 1-(5'-Phosphoribosyl)-5-amino-4-(N-succinocarboxamide)-imidazole (R04591, EC 6.3.2.6). Catalysed by phosphoribosylaminoimidazole-succinocarboxamide synthase: PSTAA_2910.
  1-(5'-Phosphoribosyl)-5-amino-4-(N-succinocarboxamide)-imidazole <=> 1-(5'-Phosphoribosyl)-5-amino-4-imidazolecarboxamide. 1-(5'-Phosphoribosyl)-5-amino-4-(N-succinocarboxamide)-imidazole <=> Fumarate + 1-(5'-Phosphoribosyl)-5-amino-4-imidazolecarboxamide (R04559, EC 4.3.2.2). Catalysed by adenylosuccinate lyase: purB (PSTAA_2334).
  1-(5'-Phosphoribosyl)-5-amino-4-imidazolecarboxamide <=> 1-(5'-Phosphoribosyl)-5-formamido-4-imidazolecarboxamide. 10-Formyltetrahydrofolate + 1-(5'-Phosphoribosyl)-5-amino-4-imidazolecarboxamide <=> Tetrahydrofolate + 1-(5'-Phosphoribosyl)-5-formamido-4-imidazolecarboxamide (R04560, EC 2.1.2.3). Catalysed by phosphoribosylaminoimidazolecarboxamide formyltransferase / IMP cyclohydrolase: purH.
  5'-Phosphoribosylglycinamide <=> 5'-Phosphoribosyl-N-formylglycinamide. Formate + ATP + 5'-Phosphoribosylglycinamide <=> ADP + Orthophosphate + 5'-Phosphoribosyl-N-formylglycinamide (R06974, EC 6.3.1.21). Catalysed by phosphoribosylglycinamide formyltransferase 2: purT (PSTAA_1149).
  (2S,3S)-3-Hydroxy-2-methylbutanoyl-CoA <=> 2-Methylacetoacetyl-CoA. (2S,3S)-3-Hydroxy-2-methylbutanoyl-CoA + NAD+ <=> 2-Methylacetoacetyl-CoA + NADH + H+ (R04203, EC 1.1.1.35). Catalysed by 3-hydroxyacyl-CoA dehydrogenase / enoyl-CoA hydratase / 3-hydroxybutyryl-CoA epimerase / enoyl-CoA isomerase: fadB.
  (2S,3S)-3-Hydroxy-2-methylbutanoyl-CoA <=> 2-Methylbut-2-enoyl-CoA. (2S,3S)-3-Hydroxy-2-methylbutanoyl-CoA <=> 2-Methylbut-2-enoyl-CoA + H2O (R04204, EC 4.2.1.17). Catalysed by enoyl-CoA hydratase: fadB1x; 3-hydroxyacyl-CoA dehydrogenase / enoyl-CoA hydratase / 3-hydroxybutyryl-CoA epimerase / enoyl-CoA isomerase: fadB.
  2-Octaprenyl-6-methoxy-1,4-benzoquinone <=> 2-Octaprenyl-3-methyl-6-methoxy-1,4-benzoquinone. 2-Octaprenyl-6-methoxy-1,4-benzoquinone + S-Adenosyl-L-methionine <=> 2-Octaprenyl-3-methyl-6-methoxy-1,4-benzoquinone + S-Adenosyl-L-homocysteine (R04990). Catalysed by demethylmenaquinone methyltransferase / 2-methoxy-6-polyprenyl-1,4-benzoquinol methylase: ubiE.
  Ethanol <=> Acetaldehyde. Ethanol + 2 Ferricytochrome c <=> 2 Ferrocytochrome c + Acetaldehyde + 2 H+ (R05198, EC 1.1.2.8). Catalysed by alcohol dehydrogenase (cytochrome c): PSTAA_2293, PSTAA_2299.
  2-Octaprenyl-3-methyl-5-hydroxy-6-methoxy-1,4-benzoquinone <=> Ubiquinone-8. 2-Octaprenyl-3-methyl-5-hydroxy-6-methoxy-1,4-benzoquinone + S-Adenosyl-L-methionine <=> Ubiquinone-8 + S-Adenosyl-L-homocysteine (R05614, EC 2.1.1.64). Catalysed by 2-polyprenyl-6-hydroxyphenyl methylase / 3-demethylubiquinone-9 3-methyltransferase: ubiG.
  meso-2,3-Butanediol <=> (S)-Acetoin. meso-2,3-Butanediol + NAD+ <=> (S)-Acetoin + NADH + H+ (R10504, EC 1.1.1.-). Catalysed by (R,R)-butanediol dehydrogenase / meso-butanediol dehydrogenase / diacetyl reductase: gutB.
  Dihydro-heme d1 <=> Heme d1. Dihydro-heme d1 + Acceptor <=> Heme d1 + Reduced acceptor (R12698). Catalysed by dihydro-heme d1 dehydrogenase: nirN (PSTAA_3635).
  UDP-glucose <=> D-Glucose 1-phosphate. UTP + D-Glucose 1-phosphate <=> Diphosphate + UDP-glucose (R00289, EC 2.7.7.9). Catalysed by UTP--glucose-1-phosphate uridylyltransferase: galU (PSTAA_2143).
  D-Fructose <=> D-Fructose 6-phosphate. ATP + D-Fructose <=> ADP + D-Fructose 6-phosphate (R00760, EC 2.7.1.4). Catalysed by fructokinase: mtlZ (PSTAA_2218).
  Sucrose <=> D-Fructose. Sucrose + H2O <=> D-Fructose + D-Glucose (R00801, EC 3.2.1.20). Catalysed by alpha-glucosidase: PSTAA_0544, PSTAA_3575.
  UDP-glucose <=> alpha,alpha'-Trehalose 6-phosphate. UDP-glucose + alpha-D-Glucose 6-phosphate <=> UDP + alpha,alpha'-Trehalose 6-phosphate (R02737, EC 2.4.1.15). Catalysed by trehalose 6-phosphate synthase: PSTAA_3394.
  alpha,alpha'-Trehalose 6-phosphate <=> alpha,alpha-Trehalose. alpha,alpha'-Trehalose 6-phosphate + H2O <=> alpha,alpha-Trehalose + Orthophosphate (R02778, EC 3.1.3.12). Catalysed by trehalose 6-phosphate phosphatase: PSTAA_3395.
  Prephytoene diphosphate <=> all-trans-Phytoene + Diphosphate (R07270, EC 2.5.1.32). Catalysed by 15-cis-phytoene synthase: PSTAA_3965.
  Enzyme N6-(dihydrolipoyl)lysine + NAD+ <=> Enzyme N6-(lipoyl)lysine + NADH + H+ (R07618, EC 1.8.1.4). Catalysed by dihydrolipoyl dehydrogenase: lpdG.

Other genes on the map
  glpE-1 (PSTAA_0661): thiosulfate sulfurtransferase [K02439; EC 2.8.1.1]
  glpE-2 (PSTAA_1335): thiosulfate sulfurtransferase glpE [K02439; EC 2.8.1.1]
  plsX (PSTAA_2745): putative glycerol-3-phosphate acyltransferase PlsX [K03621; EC 2.3.1.274]
  PSTAA_0063: hydratase [K12251; EC 3.5.1.53]
  PSTAA_3608: conserved hypothetical protein [K24843]

Modules complete in this genome
  Valine/isoleucine biosynthesis, pyruvate => valine / 2-oxobutanoate => isoleucine (M00019)
  Cysteine biosynthesis, serine => cysteine (M00021)
  Shikimate pathway, phosphoenolpyruvate + erythrose-4P => chorismate (M00022)
  Tryptophan biosynthesis, chorismate => tryptophan (M00023)
  Phenylalanine biosynthesis, chorismate => phenylpyruvate => phenylalanine (M00024)
  Riboflavin biosynthesis, plants and bacteria, GTP => riboflavin/FMN/FAD (M00125)
  C10-C20 isoprenoid biosynthesis, bacteria (M00364)
  Histidine biosynthesis, PRPP => histidine (M00026)
  Tyrosine biosynthesis, chorismate => arogenate => tyrosine (M00040)
  Ubiquinone biosynthesis, prokaryotes, chorismate (+ polyprenyl-PP) => ubiquinol (M00117)
  Pantothenate biosynthesis, valine/L-aspartate => pantothenate (M00119)
  Threonine biosynthesis, aspartate => homoserine => threonine (M00018)
  Heme biosynthesis, plants and bacteria, glutamate => heme (M00121)
  C5 isoprenoid biosynthesis, non-mevalonate pathway (M00096)
  Lycopene biosynthesis, geranylgeranyl-PP => lycopene (M00097)
  Leucine biosynthesis, 2-oxoisovalerate => 2-oxoisocaproate (M00432)
  Siroheme biosynthesis, glutamyl-tRNA => siroheme (M00846)
  dTDP-L-Rha biosynthesis, Glc-1P => dTDP-L-Rha (M00793)
  Ubiquinone biosynthesis, O2-independent, prokaryotes, chorismate (+ polyprenyl-PP) => ubiquinol (M00989)
  Zeaxanthin biosynthesis, lycopene => beta-carotene => zeaxanthin (M01045)
